Murein Recycling in an organism or community that the file does not name
Subsystem of SRR9220567.asm1 (Gibbons-Lab/2021_microbiome_course_data), a genome-scale metabolic model of an organism or community that the file does not name. It holds 38 reactions and 46 genes.
The model file names no subsystems; reactions are grouped by the subsystem or pathway that their identifiers have in BiGG, VMH, KEGG or MetaCyc, so a group may be only a fragment of its pathway.

reaction | equation | compartment | EC | gene rule | PMID
D-alanine-D-alanine dipeptidase | D-Alanyl-D-alanine + H2O -> 2 D-Alanine | cytosol | 3.4.13.22 | k141_182_6 or k141_83_9 | -
Murein D,D-endopeptidase (murein3px4p) (periplasm) | H2O + Two disacharide linked murein units, tripeptide crosslinked tetrapeptide (A2pm->D-ala) (middle of chain) -> Two linked disacharide tetrapeptide and tripeptide murein units (uncrosslinked, middle of chain) | periplasm | - | k141_152_105 or k141_211_37 or k141_223_139 or k141_223_98 or k141_451_12 or k141_83_3 or k141_98_59 | -
Murein lytic transglycosylase (murein4p3p) (periplasm) | Two linked disacharide tetrapeptide and tripeptide murein units (uncrosslinked, middle of chain) -> N-Acetyl-D-glucosamine(anhydrous)N-Acetylmuramyl-tripeptide + N-Acetyl-D-glucosamine(anhydrous)N-Acetylmuramyl-tetrapeptide | periplasm | - | k141_219_59 or k141_240_5 or k141_285_79 or k141_359_6 or k141_480_49 or k141_492_36 or k141_524_24 or k141_524_97 | -
N-Acetyl-D-glucosamine(anhydrous)N-Acetylmuramyl-tripeptide amidase (periplasm) | N-Acetyl-D-glucosamine(anhydrous)N-Acetylmuramyl-tripeptide + H2O -> L-alanine-D-glutamate-meso-2,6-diaminoheptanedioate + N-Acetyl-D-glucosamine(anhydrous)N-Acetylmuramic acid | periplasm | - | k141_178_41 or k141_486_34 or k141_492_37 or k141_55_18 | -
Tripeptide (LalaDgluMdap) transport via ABC system (periplasm) | L-alanine-D-glutamate-meso-2,6-diaminoheptanedioate [periplasm] + ATP [cytosol] + H2O [cytosol] -> L-alanine-D-glutamate-meso-2,6-diaminoheptanedioate [cytosol] + ADP [cytosol] + H+ [cytosol] + Phosphate [cytosol] | several | - | k141_223_93 or k141_223_94 or k141_223_95 or k141_223_96 or (k141_223_93 and k141_223_94 and k141_223_95 and k141_223_96) or (k141_23_29 and k141_23_30 and k141_23_31 and k141_23_32 and k141_23_33) or (k141_23_30 and k141_23_31 and k141_23_32 and k141_23_33 and k141_459_21) | -
L-alanyl-gamma-D-glutamyl-meso-diaminopimelate hydrolase | L-alanine-D-glutamate-meso-2,6-diaminoheptanedioate + H2O -> Meso-2,6-Diaminoheptanedioate + L-alanine-D-glutamate | cytosol | - | k141_459_25 | -
L-alanyl-gamma-glutamate epimerase | L-alanine-D-glutamate <-> L-alanine-L-glutamate | cytosol | 5.1.1.20 | k141_459_26 | -
L-alanyl-gamma-L-glutamate peptidase | L-alanine-L-glutamate + H2O -> L-Alanine + L-Glutamate | cytosol | 3.4.13.18 | k141_25_24 or k141_286_45 or k141_486_124 | -
UDP-N-acetylmuramate:L-alanyl-gamma-D-glutamyl-meso-diaminopimelate ligase | L-alanine-D-glutamate-meso-2,6-diaminoheptanedioate + ATP + UDP-N-acetylmuramate -> ADP + H+ + Phosphate + UDP-N-acetylmuramoyl-L-alanyl-D-gamma-glutamyl-meso-2,6-diaminopimelate | cytosol | - | k141_486_100 | -
GlcNAc-anhMurNAc transport in via proton symport (periplasm) | N-Acetyl-D-glucosamine(anhydrous)N-Acetylmuramic acid [periplasm] + H+ [periplasm] -> N-Acetyl-D-glucosamine(anhydrous)N-Acetylmuramic acid [cytosol] + H+ [cytosol] | several | - | k141_83_59 | -
N-Acetyl-D-glucosamine(anhydrous)N-Acetylmuramyl beta -1,4-N-acetylglucosaminidase | N-Acetyl-D-glucosamine(anhydrous)N-Acetylmuramic acid + H2O -> N-Acetyl-D-glucosamine + 1,6-anhydrous-N-Acetylmuramate | cytosol | - | k141_524_87 or k141_83_29 | -
N-acetylglucosamine kinase | N-Acetyl-D-glucosamine + ATP -> N-Acetyl-D-glucosamine 6-phosphate + ADP + H+ | cytosol | 2.7.1.59 | k141_524_75 | -
1,6-anhydrous-N-Acetylmuramate kinase | 1,6-anhydrous-N-Acetylmuramate + ATP + H2O -> N-acetylmuramate 6-phosphate + ADP + H+ | cytosol | - | k141_451_26 | -
GlcNAc-anhMurNAc tripeptide transport in via proton symport (periplasm) | N-Acetyl-D-glucosamine(anhydrous)N-Acetylmuramyl-tripeptide [periplasm] + H+ [periplasm] -> N-Acetyl-D-glucosamine(anhydrous)N-Acetylmuramyl-tripeptide [cytosol] + H+ [cytosol] | several | - | k141_83_59 | -
N-Acetyl-D-glucosamine(anhydrous)N-Acetylmuramyl-tripeptide amidase | N-Acetyl-D-glucosamine(anhydrous)N-Acetylmuramyl-tripeptide + H2O -> L-alanine-D-glutamate-meso-2,6-diaminoheptanedioate + N-Acetyl-D-glucosamine(anhydrous)N-Acetylmuramic acid | cytosol | - | k141_492_37 or k141_65_30 | -
N-Acetyl-D-glucosamine(anhydrous)N-Acetylmuramyl-tripeptide beta -1,4-N-acetylglucosaminidase | N-Acetyl-D-glucosamine(anhydrous)N-Acetylmuramyl-tripeptide + H2O -> N-Acetyl-D-glucosamine + 1,6-anhydrous-N-Acetylmuramyl-tripeptide | cytosol | - | k141_524_87 or k141_83_29 | -
Anhydrous-N-Acetylmuramyl-tripeptide amidase | 1,6-anhydrous-N-Acetylmuramyl-tripeptide + H2O -> L-alanine-D-glutamate-meso-2,6-diaminoheptanedioate + 1,6-anhydrous-N-Acetylmuramate | cytosol | - | k141_492_37 or k141_65_30 | -
N-Acetyl-D-glucosamine(anhydrous)N-Acetylmuramyl-tetrapeptide amidase (periplasm) | N-Acetyl-D-glucosamine(anhydrous)N-Acetylmuramyl-tetrapeptide + H2O -> L-alanine-D-glutamate-meso-2,6-diaminoheptanedioate-D-alanine + N-Acetyl-D-glucosamine(anhydrous)N-Acetylmuramic acid | periplasm | - | k141_178_41 or k141_486_34 or k141_492_37 or k141_55_18 | -
Tetrapeptide L,D-carboxypeptidase (periplasm) | L-alanine-D-glutamate-meso-2,6-diaminoheptanedioate-D-alanine + H2O -> L-alanine-D-glutamate-meso-2,6-diaminoheptanedioate + D-Alanine | periplasm | - | k141_223_98 | -
Tetrapeptide (LalaDgluMdapDala) transport via ABC system (periplasm) | L-alanine-D-glutamate-meso-2,6-diaminoheptanedioate-D-alanine [periplasm] + ATP [cytosol] + H2O [cytosol] -> L-alanine-D-glutamate-meso-2,6-diaminoheptanedioate-D-alanine [cytosol] + ADP [cytosol] + H+ [cytosol] + Phosphate [cytosol] | several | - | k141_223_93 or k141_223_94 or k141_223_95 or k141_223_96 or (k141_223_93 and k141_223_94 and k141_223_95 and k141_223_96) or (k141_23_30 and k141_23_31 and k141_23_32 and k141_23_33) or (k141_23_29 and k141_23_30 and k141_23_31 and k141_23_32 and k141_23_33) | -
Tetrapeptide L,D-carboxypeptidase | L-alanine-D-glutamate-meso-2,6-diaminoheptanedioate-D-alanine + H2O -> L-alanine-D-glutamate-meso-2,6-diaminoheptanedioate + D-Alanine | cytosol | - | k141_524_25 | -
UDP-N-acetylmuramate:L-alanyl-gamma-D-glutamyl-meso-diaminopimelate-D-alanine ligase | L-alanine-D-glutamate-meso-2,6-diaminoheptanedioate-D-alanine + ATP + UDP-N-acetylmuramate -> ADP + H+ + Phosphate + UDP-N-acetylmuramoyl-L-alanyl-D-gamma-glutamyl-meso-2,6-diaminopimelate-D-alanine | cytosol | - | k141_486_100 | -
UDP-N-acetylmuramoyl-L-alanyl-D-gamma-glutamyl-meso-2,6-diaminopimelate-D-alanine L,D-carboxypeptidase | H2O + UDP-N-acetylmuramoyl-L-alanyl-D-gamma-glutamyl-meso-2,6-diaminopimelate-D-alanine -> D-Alanine + UDP-N-acetylmuramoyl-L-alanyl-D-gamma-glutamyl-meso-2,6-diaminopimelate | cytosol | - | k141_524_25 | -
N-Acetyl-D-glucosamine(anhydrous)N-Acetylmuramyl-tetrapeptide L,D-carboxypeptidase (periplasmic) | N-Acetyl-D-glucosamine(anhydrous)N-Acetylmuramyl-tetrapeptide + H2O -> D-Alanine + N-Acetyl-D-glucosamine(anhydrous)N-Acetylmuramyl-tripeptide | periplasm | - | k141_223_98 | -
GlcNAc-anhMurNAc tetrapeptide transport in via proton symport (periplasm) | N-Acetyl-D-glucosamine(anhydrous)N-Acetylmuramyl-tetrapeptide [periplasm] + H+ [periplasm] -> N-Acetyl-D-glucosamine(anhydrous)N-Acetylmuramyl-tetrapeptide [cytosol] + H+ [cytosol] | several | - | k141_83_59 | -
N-Acetyl-D-glucosamine(anhydrous)N-Acetylmuramyl-tetrapeptide amidase | N-Acetyl-D-glucosamine(anhydrous)N-Acetylmuramyl-tetrapeptide + H2O -> L-alanine-D-glutamate-meso-2,6-diaminoheptanedioate-D-alanine + N-Acetyl-D-glucosamine(anhydrous)N-Acetylmuramic acid | cytosol | - | k141_492_37 or k141_65_30 | -
N-Acetyl-D-glucosamine(anhydrous)N-Acetylmuramyl-tetrapeptide L,D-carboxypeptidase | N-Acetyl-D-glucosamine(anhydrous)N-Acetylmuramyl-tetrapeptide + H2O -> D-Alanine + N-Acetyl-D-glucosamine(anhydrous)N-Acetylmuramyl-tripeptide | cytosol | - | k141_524_25 | -
N-Acetyl-D-glucosamine(anhydrous)N-Acetylmuramyl-tetrapeptide beta -1,4-N-acetylglucosaminidase | N-Acetyl-D-glucosamine(anhydrous)N-Acetylmuramyl-tetrapeptide + H2O -> N-Acetyl-D-glucosamine + 1,6-anhydrous-N-Acetylmuramyl-tetrapeptide | cytosol | - | k141_524_87 or k141_83_29 | -
Anhydrous-N-Acetylmuramyl-tetrapeptide amidase | 1,6-anhydrous-N-Acetylmuramyl-tetrapeptide + H2O -> L-alanine-D-glutamate-meso-2,6-diaminoheptanedioate-D-alanine + 1,6-anhydrous-N-Acetylmuramate | cytosol | - | k141_492_37 or k141_65_30 | -
Anhydrous-N-Acetylmuramyl-tetrapeptide L,D-carboxypeptidase | 1,6-anhydrous-N-Acetylmuramyl-tetrapeptide + H2O -> D-Alanine + 1,6-anhydrous-N-Acetylmuramyl-tripeptide | cytosol | - | k141_524_25 | -
Murein D,D-endopeptidase (murein5px4p) (periplasm) | H2O + Two disacharide linked murein units, pentapeptide crosslinked tetrapeptide (A2pm->D-ala) (middle of chain) -> Two linked disacharide pentapeptide and tetrapeptide murein units (uncrosslinked, middle of chain) | periplasm | - | k141_152_105 or k141_211_37 or k141_223_139 or k141_223_98 or k141_451_12 or k141_83_3 or k141_98_59 | -
Murein D,D-endopeptidase (murein4px4px4p) (periplasm) | H2O + Three disacharide linked murein units (tetrapeptide crosslinked tetrapeptide (A2pm->D-ala) & tetrapeptide corsslinked tetrapeptide (A2pm->D-ala)) (middle of chain) -> Three disacharide linked murein units (tetrapeptide crosslinked tetrapeptide (A2pm->D-ala), one uncrosslinked tetrapaptide) (middle of chain) | periplasm | - | k141_152_105 or k141_211_37 or k141_223_139 or k141_223_98 or k141_451_12 or k141_83_3 or k141_98_59 | -
Murein lytic transglycosylase (murein4px4p4p) (periplasm) | Three disacharide linked murein units (tetrapeptide crosslinked tetrapeptide (A2pm->D-ala), one uncrosslinked tetrapaptide) (middle of chain) -> N-Acetyl-D-glucosamine(anhydrous)N-Acetylmuramyl-tetrapeptide + Two disacharide linked murein units, tetrapeptide corsslinked tetrapeptide (A2pm->D-ala) (middle of chain) | periplasm | - | k141_219_59 or k141_240_5 or k141_285_79 or k141_359_6 or k141_480_49 or k141_492_36 or k141_524_24 or k141_524_97 | -
Murein D,D-endopeptidase (murein4px4p) (periplasm) | H2O + Two disacharide linked murein units, tetrapeptide corsslinked tetrapeptide (A2pm->D-ala) (middle of chain) -> Two linked disacharide tetrapeptide murein units (uncrosslinked, middle of chain) | periplasm | - | k141_152_105 or k141_211_37 or k141_223_139 or k141_223_98 or k141_451_12 or k141_83_3 or k141_98_59 | -
Murein lytic transglycosylase (murein4p4p) (periplasm) | Two linked disacharide tetrapeptide murein units (uncrosslinked, middle of chain) -> 2 N-Acetyl-D-glucosamine(anhydrous)N-Acetylmuramyl-tetrapeptide | periplasm | - | k141_219_59 or k141_240_5 or k141_285_79 or k141_359_6 or k141_480_49 or k141_492_36 or k141_524_24 or k141_524_97 | -
Murein L,D-endopeptidase (murein3px3p) (periplasm) | H2O + Two disacharide linked murein units, tripeptide crosslinked tripeptide (A2pm->A2pm) (middle of chain) -> Two linked disacharide tripeptide murein units (uncrosslinked, middle of chain) | periplasm | - | k141_152_105 or k141_283_95 or k141_285_13 or k141_98_59 | -
Murein lytic transglycosylase (murein3p3p) (periplasm) | Two linked disacharide tripeptide murein units (uncrosslinked, middle of chain) -> 2 N-Acetyl-D-glucosamine(anhydrous)N-Acetylmuramyl-tripeptide | periplasm | - | k141_219_59 or k141_240_5 or k141_285_79 or k141_359_6 or k141_480_49 or k141_492_36 or k141_524_24 or k141_524_97 | -
Murein L,D-endopeptidase (murein5px3p) (periplasm) | H2O + Two disacharide linked murein units, pentapeptide corsslinked tripeptide (A2pm->A2pm) (middle of chain) -> Two linked disacharide pentapeptide and tripeptide murein units (uncrosslinked, middle of chain) | periplasm | - | k141_152_105 or k141_283_95 or k141_285_13 or k141_98_59 | -

Genes: k141_223_93, k141_223_94, k141_223_95, k141_223_96, k141_23_29, k141_23_30, k141_23_31, k141_23_32, k141_23_33, k141_459_21, k141_524_25, k141_223_98, k141_524_75, k141_492_37, k141_65_30, k141_178_41, k141_486_34, k141_55_18, k141_524_87, k141_83_29, k141_83_59, k141_182_6, k141_83_9, k141_459_26, k141_451_26, k141_459_25, k141_25_24, k141_286_45, k141_486_124, k141_152_105, k141_211_37, k141_223_139, k141_451_12, k141_83_3, k141_98_59, k141_283_95, k141_285_13, k141_219_59, k141_240_5, k141_285_79, k141_359_6, k141_480_49, k141_492_36, k141_524_24, k141_524_97, k141_486_100